De Novo Triacylglycerol Biosynthesis TG(i-20:0/14:0/i-12:0) (SMP0103749, PW104789)

Organism: Mus musculus
Category: Metabolite Pathway / Metabolic
Propagated by homology from SMP0039942

Description:
A triglyceride (TG, triacylglycerol, TAG, or triacylglyceride) is an ester derived from glycerol and three fatty acids. Triglycerides are the main constituents of body fat in humans and other animals, as well as vegetable fat. They are also present in the blood to enable the bidirectional transference of adipose fat and blood glucose from the liver, and are a major component of human skin oils (Wikipedia). De novo biosynthesis of triglycerides is also known as the phosphatidic acid pathway, and it is mainly associated with the liver and adipose tissue. All membrane-localized enzymes are coloured dark green in the image. First, dihydroxyacetone phosphate (or glycerone phosphate) from glycolysis is used by the cytosolic enzyme glycerol-3-phosphate dehydrogenase [NAD(+)] to synthesize sn-glycerol 3-phosphate. Second, the mitochondrial outer membrane enzyme glycerol-3-phosphate acyltransferase esterifies an acyl-group to the sn-1 position of sn-glycerol 3-phosphate to form 1-acyl-sn-glycerol 3-phosphate (lysophosphatidic acid or LPA). The next three steps are localized to the endoplasmic reticulum membrane. The enzyme 1-acyl-sn-glycerol-3-phosphate acyltransferase converts LPA into phosphatidic acid (1,2-diacyl-sn-glycerol 3-phosphate) by esterifying an acyl-group to the sn-2 position of the glycerol backbone. Next, magnesium-dependent phosphatidate phosphatase catalyzes the conversion of phosphatidic acid into diacylglycerol. Last, the enzyme diacylglycerol O-acyltransferase synthesizes triacylglycerol from diacylglycerol and a fatty acyl-CoA.

Reactions:
1. NADH + Dihydroxyacetone phosphate + Hydrogen Ion => NAD + Glycerol 3-phosphate; catalyst: Glycerol-3-phosphate dehydrogenase [NAD(+)], cytoplasmic (Gpd1)
2. Isoeicosanoyl-CoA + Glycerol 3-phosphate => Coenzyme A + LPA(i-20:0/0:0); catalyst: Glycerol-3-phosphate acyltransferase 1, mitochondrial (Gpam)
3. Transport: LPA(i-20:0/0:0) [Mitochondrial Outer Membrane] => LPA(i-20:0/0:0) [Endoplasmic Reticulum Membrane]
4. LPA(i-20:0/0:0) + Tetradecanoyl-CoA => Coenzyme A + PA(i-20:0/14:0); catalyst: 1-acyl-sn-glycerol-3-phosphate acyltransferase beta (Agpat2)
5. Water + PA(i-20:0/14:0) => DG(i-20:0/14:0/0:0) + Phosphate; catalyst: Phosphatidate phosphatase LPIN1 (Lpin1)
6. DG(i-20:0/14:0/0:0) + Isododecanoyl-CoA => Coenzyme A + TG(i-20:0/14:0/i-12:0); catalyst: Diacylglycerol O-acyltransferase 1 (Dgat1)

Linked pathways:
Glycolysis via Dihydroxyacetone phosphate

Proteins:
Diacylglycerol O-acyltransferase 1 (Dgat1, Q9Z2A7); Glycerol-3-phosphate acyltransferase 1, mitochondrial (Gpam, Q61586); Phosphatidate phosphatase LPIN1 (Lpin1, Q91ZP3); 1-acyl-sn-glycerol-3-phosphate acyltransferase beta (Agpat2, Q8K3K7); Glycerol-3-phosphate dehydrogenase [NAD(+)], cytoplasmic (Gpd1, P13707)

Metabolites:
Coenzyme A; DG(i-20:0/14:0/0:0); Dihydroxyacetone phosphate; Glycerol 3-phosphate; Hydrogen Ion; Isododecanoyl-CoA; Isoeicosanoyl-CoA; LPA(i-20:0/0:0); NAD; NADH; PA(i-20:0/14:0); Phosphate; TG(i-20:0/14:0/i-12:0); Tetradecanoyl-CoA; Water

References:
PMID 8944226, PMID 3027100, PMID 3755721, PMID 3015943, PMID 11792863, PMID 11138012, PMID 16141072